GCA_029023865.1 (dienerlab/2026_strain_course): ATP biosynthesis
Organism: an organism or community that the file does not name
3 reactions and 8 genes.

1. ATP phosphohydrolase (protein-secreting), EC 7.6.2.2
   H2O + ATP => Phosphate + H+ + ADP  (cytosol)
   Genes: CP118969_1_626 or CP118969_1_1165 or CP118969_1_1238 or CP118969_1_1552 or CP118969_1_1613 or CP118969_1_423 or CP118969_1_696 or CP118969_1_697
   KEGG R00086; MetaNetX MNXR96131

2. F(1)-ATPase, EC 7.1.2.2
   Phosphate [cytosol] + ADP [cytosol] + 4 H+ [extracellular space] => H2O [cytosol] + 3 H+ [cytosol] + ATP [cytosol]
   Genes: CP118969_1_626
   MetaNetX MNXR96136

3. ATP synthase (three protons for one ATP), EC 7.1.2.2
   H2O [cytosol] + 2 H+ [cytosol] + ATP [cytosol] => Phosphate [cytosol] + ADP [cytosol] + 3 H+ [extracellular space]
   Genes: CP118969_1_626